Gut microbiome atlas model msp_0013: Tyrosine metabolism
Organism: Ruminococcus bicirculans (metagenomic species pangenome msp_0013)
7 reactions.
The model file names no subsystems; reactions are grouped by the subsystem or pathway that their identifiers have in BiGG, VMH, KEGG or MetaCyc, so a group may be only a fragment of its pathway.

1. L-Tyrosine phenol-lyase (deaminating) (rxn00521), EC 4.1.99.2
   H2O + L-Tyrosine => NH3 + Pyruvate + Phenol  (cytosol)

2. 3-Fumarylpyruvate acylhydrolase (rxn00801), EC 3.7.1.5
   H2O + 3-Fumarylpyruvate => Pyruvate + H+ + Fumarate  (cytosol)

3. 4-Hydroxyphenylacetate:CoA ligase (AMP-forming) (rxn01946), EC 6.2.1.30, 6.2.1.-
   ATP + CoA + H+ + 4-Hydroxyphenylacetate => PPi + AMP + 4-Hydroxyphenylacetyl-CoA  (cytosol)

4. 5-carboxymethyl-2-hydroxymuconic-semialdehyde:NAD+ oxidoreductase (rxn03055), EC 1.2.1.45, 1.2.1.60
   H2O + NAD + 5-Carboxymethyl-2-hydroxymuconic semialdehyde => NADH + 2 H+ + 5-Carboxymethyl-2-hydroxymuconate  (cytosol)

5. 5-Carboxymethyl-2-hydroxymuconate (rxn03040), EC 5.3.3.10
   5-Carboxymethyl-2-hydroxymuconate => 5-Carboxy-2-oxohept-3-enedioate  (cytosol)

6. 5-Carboxymethyl-2-hydroxymuconic-semialdehyde:NADP+ oxidoreductase (rxn03056), EC 1.2.1.45
   H2O + NADP + 5-Carboxymethyl-2-hydroxymuconic semialdehyde => NADPH + 2 H+ + 5-Carboxymethyl-2-hydroxymuconate  (cytosol)

7. 3,4-Dihydroxyphenylethyleneglycol:NAD+ oxidoreductase (rxn03333), EC 1.1.1.1
   NADH + H+ + 3,4-Dihydroxymandelaldehyde => NAD + 3,4-Dihydroxyphenylethyleneglycol  (cytosol)